Glycine, serine and threonine metabolism in Lactiplantibacillus plantarum
Subsystem of Lactobacillus plantarum strain L31-1 (Tjmoutinho/Lactobacillus), a genome-scale metabolic model of Lactiplantibacillus plantarum. It holds 21 reactions and 29 genes.
The model file names no subsystems; reactions are grouped by the subsystem or pathway that their identifiers have in BiGG, VMH, KEGG or MetaCyc, so a group may be only a fragment of its pathway.

reaction | equation | compartment | EC | gene rule | PMID
rxn00337_c: ATP:L-aspartate 4-phosphotransferase | ATP + L-Aspartate <=> ADP + 4-Phospho-L-aspartate | cytosol | 2.7.2.4 | (1590_._150_._peg_._2802 or 1590_._150_._peg_._937) or 1590_._150_._peg_._654 | -
rxn01643_c: L-Aspartate-4-semialdehyde:NADP+ oxidoreductase (phosphorylating) | NADPH + H+ + 4-Phospho-L-aspartate => NADP + Phosphate + L-Aspartate4-semialdehyde | cytosol | 1.2.1.11 | 1590_._150_._peg_._2592 or 1590_._150_._peg_._2592 | -
rxn01301_c: L-Homoserine:NAD+ oxidoreductase | NAD + L-Homoserine <=> NADH + H+ + L-Aspartate4-semialdehyde | cytosol | 1.1.1.3 | (1590_._150_._peg_._119 or 1590_._150_._peg_._2622) or (1590_._150_._peg_._119 or 1590_._150_._peg_._2622) | -
rxn01302_c: L-Homoserine:NADP+ oxidoreductase | NADP + L-Homoserine <=> NADPH + H+ + L-Aspartate4-semialdehyde | cytosol | 1.1.1.3 | (1590_._150_._peg_._119 or 1590_._150_._peg_._2622) or (1590_._150_._peg_._119 or 1590_._150_._peg_._2622) | -
rxn01102_c: ATP:(R)-glycerate 3-phosphotransferase | ATP + Glycerate <=> ADP + H+ + 3-Phosphoglycerate | cytosol | 2.7.1.31 | 1590_._150_._peg_._1765 or 1590_._150_._peg_._1893 | -
rxn01101_c: 3-Phospho-D-glycerate:NAD+ 2-oxidoreductase | NAD + 3-Phosphoglycerate <=> NADH + H+ + 3-Phosphonooxypyruvate | cytosol | 1.1.1.95 | 1590_._150_._peg_._2181 or 1590_._150_._peg_._277 | -
rxn02914_c: 3-Phosphoserine:2-oxoglutarate aminotransferase | 2-Oxoglutarate + phosphoserine <=> L-Glutamate + 3-Phosphonooxypyruvate | cytosol | 2.6.1.52 | 1590_._150_._peg_._2182 | -
rxn01013_c: D-Glycerate:NADP+ 2-oxidoreductase | NADP + Glycerate <=> NADPH + H+ + Hydroxypyruvate | cytosol | 1.1.1.79, 1.1.1.81 | 1590_._150_._peg_._522 or 1590_._150_._peg_._522 | -
rxn01011_c: D-Glycerate:NAD+ 2-oxidoreductase | NAD + Glycerate <=> NADH + H+ + Hydroxypyruvate | cytosol | 1.1.1.26, 1.1.1.29, 1.1.1.81 | 1590_._150_._peg_._522 or 1590_._150_._peg_._522 or 1590_._150_._peg_._522 | -
rxn01300_c: ATP:L-homoserine O-phosphotransferase | ATP + L-Homoserine <=> ADP + H+ + O-Phospho-L-homoserine | cytosol | 2.7.1.39 | 1590_._150_._peg_._118 | -
rxn01069_c: O-phospho-L-homoserine phosphate-lyase (adding water;L-threonine-forming) | H2O + O-Phospho-L-homoserine => Phosphate + L-Threonine | cytosol | 4.2.3.1, 4.2.99.2 | 1590_._150_._peg_._1016 | -
rxn00404_c: L-Arginine:glycine amidinotransferase | Glycine + L-Arginine <=> Ornithine + Glycocyamine | cytosol | 2.1.4.1 | 1590_._150_._peg_._1736 | -
rxn12191_c: rxn12191 | NADP + Choline <=> NADPH + H+ + Betaine aldehyde | cytosol | 1.1.1.-, 1.1.1.1 | 1590_._150_._peg_._1227 or 1590_._150_._peg_._1593 or 1590_._150_._peg_._2532 or 1590_._150_._peg_._707 or 1590_._150_._peg_._850 | -
rxn10770_c: choline dehydrogenase | NAD + Choline <=> NADH + H+ + Betaine aldehyde | cytosol | 1.1.1.1 | 1590_._150_._peg_._1227 or 1590_._150_._peg_._1593 or 1590_._150_._peg_._2532 or 1590_._150_._peg_._707 or 1590_._150_._peg_._850 | -
rxn00742_c: L-cystathionine cysteine-lyase (deaminating; 2-oxobutanoate-forming) | H2O + Cystathionine => NH3 + L-Cysteine + 2-Oxobutyrate | cytosol | 4.4.1.1 | 1590_._150_._peg_._2218 | -
rxn05909_c: L-serine hydro-lyase (adding hydrogen sulfide, L-cysteine-forming) | L-Serine + H+ + H2S <=> H2O + L-Cysteine | cytosol | 4.2.1.22 | 1590_._150_._peg_._2219 | -
rxn00166_c: D-serine ammonia-lyase | D-Serine => NH3 + Pyruvate | cytosol | 4.3.1.18 | 1590_._150_._peg_._265 | -
rxn00165_c: L-serine ammonia-lyase | L-Serine => NH3 + Pyruvate | cytosol | 4.2.1.13, 4.3.1.17, 4.3.1.19 | 1590_._150_._peg_._629 and 1590_._150_._peg_._630 | -
rxn00692_c: 5,10-Methylenetetrahydrofolate:glycine hydroxymethyltransferase | H2O + Glycine + 5-10-Methylenetetrahydrofolate <=> L-Serine + Tetrahydrofolate | cytosol | 2.1.2.1 | 1590_._150_._peg_._2739 | -
rxn01964_c: L-serine hydro-lyase [adding 1-C-(indol-3-yl)glycerol 3-phosphate; L-tryptophan and glyceraldehyde-3-phosphate-forming] | L-Serine + Indoleglycerol phosphate => H2O + L-Tryptophan + Glyceraldehyde3-phosphate | cytosol | 4.2.1.20 | 1590_._150_._peg_._2523 and 1590_._150_._peg_._2524 | -
rxn06600_c: S-aminomethyldihydrolipoylprotein:(6S)-tetrahydrofolate aminomethyltransferase (ammonia-forming) | Tetrahydrofolate + S-Aminomethyldihydrolipoylprotein => NH3 + 5-10-Methylenetetrahydrofolate + Dihydrolipolprotein | cytosol | 2.1.2.10 | 1590_._150_._peg_._1050 | -